Leukotriene metabolism in Homo sapiens (part 1 of 5)
Subsystem of ecModel_batch (SysBioChalmers/EnzymeConstrained_humanModels), a genome-scale metabolic model of Homo sapiens. It holds 930 reactions and 113 genes.

1. HMR_1287, EC 1.14.13.34
   H+ + leukotriene E4 + NADPH + O2 -> 20-hydroxy-LTE4 + H2O + NADP+  (peroxisome)

2. (No1)
   20-hydroxy-LTE4 [peroxisome] + NAD+ [peroxisome] + 1.5288e-07 prot_P11766 [extracellular] -> 20-oxo-LTE4 [peroxisome] + H+ [peroxisome] + NADH [peroxisome]
   Genes: ADH5

3. (arm)
   20-oxo-LTE4 + H2O + NAD+ -> pmet_HMR_1289  (peroxisome)
   Genes: ALDH3A2 or ALDH1B1 or ALDH9A1

4. (No1)
   7.9365e-05 prot_P51648 [extracellular] + pmet_HMR_1289 [peroxisome] -> 20-COOH-LTE4 [peroxisome] + 2 H+ [peroxisome] + NADH [peroxisome]
   Genes: ALDH3A2

5. (reversible) (arm)
   20-COOH-LTE4 + ATP + CoA -> pmet_HMR_1290_REV  (peroxisome)
   Genes: ACSL4 or ACSL3 or SLC27A2 or ACSL1 or ACSL5

6. (reversible) (No1)
   0.0095785 prot_O60488 [extracellular] + pmet_HMR_1290_REV [peroxisome] -> 20-COOH-LTE4-CoA [peroxisome] + AMP [peroxisome] + PPi [peroxisome]
   Genes: ACSL4

7. (arm)
   20-COOH-LTE4-CoA + AMP + PPi -> pmet_HMR_1290  (peroxisome)
   Genes: ACSL4 or ACSL3 or SLC27A2 or ACSL1 or ACSL5

8. (No1)
   0.00023148 prot_O60488 [extracellular] + pmet_HMR_1290 [peroxisome] -> 20-COOH-LTE4 [peroxisome] + ATP [peroxisome] + CoA [peroxisome]
   Genes: ACSL4

9. (No2)
   0.00023148 prot_O95573 [extracellular] + pmet_HMR_1290 [peroxisome] -> 20-COOH-LTE4 [peroxisome] + ATP [peroxisome] + CoA [peroxisome]
   Genes: ACSL3

10. (No3)
   0.00023148 prot_O14975 [extracellular] + pmet_HMR_1290 [peroxisome] -> 20-COOH-LTE4 [peroxisome] + ATP [peroxisome] + CoA [peroxisome]
   Genes: SLC27A2

11. (No4)
   0.00023148 prot_P33121 [extracellular] + pmet_HMR_1290 [peroxisome] -> 20-COOH-LTE4 [peroxisome] + ATP [peroxisome] + CoA [peroxisome]
   Genes: ACSL1

12. (No5)
   0.00023148 prot_Q9ULC5 [extracellular] + pmet_HMR_1290 [peroxisome] -> 20-COOH-LTE4 [peroxisome] + ATP [peroxisome] + CoA [peroxisome]
   Genes: ACSL5

13. (arm)
   20-COOH-LTE4-CoA + O2 -> pmet_HMR_1291  (peroxisome)
   Genes: ACOX3 or ACOX1

14. (No1)
   12.8601 prot_O15254 [extracellular] + pmet_HMR_1291 [peroxisome] -> (18E)-20-oxo-20-CoA-LTE4 [peroxisome] + H2O2 [peroxisome]
   Genes: ACOX3

15. (No1)
   (18E)-20-oxo-20-CoA-LTE4 [peroxisome] + H2O [peroxisome] + 1.5288e-07 prot_P40939 [extracellular] + 1.5288e-07 prot_Q08426 [extracellular] + 1.5288e-07 prot_P42126 [extracellular] + 1.5288e-07 prot_O75521 [extracellular] -> 18(R)-hydroxy-20-oxo-20-CoA-LTE4 [peroxisome]
   Genes: HADHA and EHHADH and ECI1 and ECI2

16. (No1)
   18(R)-hydroxy-20-oxo-20-CoA-LTE4 [peroxisome] + NAD+ [peroxisome] + 1.5288e-07 prot_Q08426 [extracellular] + 1.5288e-07 prot_P09110 [extracellular] + 1.5288e-07 prot_P51659 [extracellular] -> 20-COOH-18-oxo-LTE4-CoA [peroxisome] + H+ [peroxisome] + NADH [peroxisome]
   Genes: ACAA1 and EHHADH and HSD17B4

17. (No1)
   20-COOH-18-oxo-LTE4-CoA [peroxisome] + CoA [peroxisome] + 1.8769e-05 prot_P09110 [extracellular] + 1.8769e-05 prot_Q9ULV0 [extracellular] -> acetyl-CoA [peroxisome] + omega-COOH-dinor-LTE4-CoA [peroxisome]
   Genes: ACAA1 and MYO5B

18. (arm)
   O2 + omega-COOH-dinor-LTE4-CoA -> pmet_HMR_1296  (peroxisome)
   Genes: ACOX3 or ACOX1

19. (No1)
   12.8601 prot_O15254 [extracellular] + pmet_HMR_1296 [peroxisome] -> 18-COOH-(16E)-dinor-LTE5-CoA [peroxisome] + 7 H+ [peroxisome]
   Genes: ACOX3

20. (reversible) (arm)
   18-COOH-(16E)-dinor-LTE5-CoA + H+ + NADPH -> pmet_HMR_1297_REV  (peroxisome)
   Genes: DECR1 or DECR2

21. (reversible) (No1)
   2.924e-05 prot_Q16698 [extracellular] + pmet_HMR_1297_REV [peroxisome] -> 18-COOH-(15E)-dinor-LTE4-CoA [peroxisome] + NADP+ [peroxisome]
   Genes: DECR1

22. (arm)
   18-COOH-(15E)-dinor-LTE4-CoA + NADP+ -> pmet_HMR_1297  (peroxisome)
   Genes: DECR1 or DECR2

23. (No1)
   6.4094e-05 prot_Q16698 [extracellular] + pmet_HMR_1297 [peroxisome] -> 18-COOH-(16E)-dinor-LTE5-CoA [peroxisome] + H+ [peroxisome] + NADPH [peroxisome]
   Genes: DECR1

24. (No2)
   6.4094e-05 prot_Q9NUI1 [extracellular] + pmet_HMR_1297 [peroxisome] -> 18-COOH-(16E)-dinor-LTE5-CoA [peroxisome] + H+ [peroxisome] + NADPH [peroxisome]
   Genes: DECR2

25. (reversible) (No1)
   18-COOH-(15E)-dinor-LTE4-CoA [peroxisome] + 1.5288e-07 prot_P40939 [extracellular] + 1.5288e-07 prot_Q08426 [extracellular] + 1.5288e-07 prot_P42126 [extracellular] + 1.5288e-07 prot_O75521 [extracellular] -> 16e-18-oxo-18-CoA-dinor-LTE4 [peroxisome]
   Genes: HADHA and EHHADH and ECI1 and ECI2

26. (No1)
   16e-18-oxo-18-CoA-dinor-LTE4 [peroxisome] + 1.5288e-07 prot_P40939 [extracellular] + 1.5288e-07 prot_Q08426 [extracellular] + 1.5288e-07 prot_P42126 [extracellular] + 1.5288e-07 prot_O75521 [extracellular] -> 18-COOH-(15E)-dinor-LTE4-CoA [peroxisome]
   Genes: HADHA and EHHADH and ECI1 and ECI2

27. (No1)
   16e-18-oxo-18-CoA-dinor-LTE4 [peroxisome] + CoA [peroxisome] + 1.8769e-05 prot_P09110 [extracellular] + 1.8769e-05 prot_Q9ULV0 [extracellular] -> acetyl-CoA [peroxisome] + 5 H+ [peroxisome] + omega-COOH-tetranor-LTE3-CoA [peroxisome]
   Genes: ACAA1 and MYO5B

28. (arm)
   5 H+ + O2 + omega-COOH-tetranor-LTE3-CoA -> pmet_HMR_1303  (peroxisome)
   Genes: ACOX3 or ACOX1

29. (No1)
   12.8601 prot_O15254 [extracellular] + pmet_HMR_1303 [peroxisome] -> (13E)-tetranor-16-oxo-16-CoA-LTE4 [peroxisome] + H2O2 [peroxisome]
   Genes: ACOX3

30. (No1)
   (13E)-tetranor-16-oxo-16-CoA-LTE4 [peroxisome] + H2O [peroxisome] + 8.4175e-07 prot_O00154 [extracellular] -> (13E)-tetranor-16-carboxy-LTE4 [peroxisome] + CoA [peroxisome] + H+ [peroxisome]
   Genes: ACOT7

31. (No2)
   12.8601 prot_Q15067 [extracellular] + pmet_HMR_1303 [peroxisome] -> (13E)-tetranor-16-oxo-16-CoA-LTE4 [peroxisome] + H2O2 [peroxisome]
   Genes: ACOX1

32. (reversible) (No2)
   2.924e-05 prot_Q9NUI1 [extracellular] + pmet_HMR_1297_REV [peroxisome] -> 18-COOH-(15E)-dinor-LTE4-CoA [peroxisome] + NADP+ [peroxisome]
   Genes: DECR2

33. (No2)
   12.8601 prot_Q15067 [extracellular] + pmet_HMR_1296 [peroxisome] -> 18-COOH-(16E)-dinor-LTE5-CoA [peroxisome] + 7 H+ [peroxisome]
   Genes: ACOX1

34. (reversible) (No1)
   H2O [peroxisome] + omega-COOH-dinor-LTE4-CoA [peroxisome] + 8.4175e-07 prot_O00154 [extracellular] -> 18-COOH-LTE4 [peroxisome] + CoA [peroxisome] + H+ [peroxisome]
   Genes: ACOT7

35. (No1)
   18-COOH-LTE4 [peroxisome] + CoA [peroxisome] + H+ [peroxisome] + 8.4175e-07 prot_O00154 [extracellular] -> H2O [peroxisome] + omega-COOH-dinor-LTE4-CoA [peroxisome]
   Genes: ACOT7

36. (No2)
   12.8601 prot_Q15067 [extracellular] + pmet_HMR_1291 [peroxisome] -> (18E)-20-oxo-20-CoA-LTE4 [peroxisome] + H2O2 [peroxisome]
   Genes: ACOX1

37. (reversible) (No2)
   0.0095785 prot_O95573 [extracellular] + pmet_HMR_1290_REV [peroxisome] -> 20-COOH-LTE4-CoA [peroxisome] + AMP [peroxisome] + PPi [peroxisome]
   Genes: ACSL3

38. (reversible) (No3)
   0.0095785 prot_O14975 [extracellular] + pmet_HMR_1290_REV [peroxisome] -> 20-COOH-LTE4-CoA [peroxisome] + AMP [peroxisome] + PPi [peroxisome]
   Genes: SLC27A2

39. (reversible) (No4)
   0.0095785 prot_P33121 [extracellular] + pmet_HMR_1290_REV [peroxisome] -> 20-COOH-LTE4-CoA [peroxisome] + AMP [peroxisome] + PPi [peroxisome]
   Genes: ACSL1

40. (reversible) (No5)
   0.0095785 prot_Q9ULC5 [extracellular] + pmet_HMR_1290_REV [peroxisome] -> 20-COOH-LTE4-CoA [peroxisome] + AMP [peroxisome] + PPi [peroxisome]
   Genes: ACSL5

41. (No2)
   7.9365e-05 prot_P30837 [extracellular] + pmet_HMR_1289 [peroxisome] -> 20-COOH-LTE4 [peroxisome] + 2 H+ [peroxisome] + NADH [peroxisome]
   Genes: ALDH1B1

42. (No3)
   7.9365e-05 prot_P49189 [extracellular] + pmet_HMR_1289 [peroxisome] -> 20-COOH-LTE4 [peroxisome] + 2 H+ [peroxisome] + NADH [peroxisome]
   Genes: ALDH9A1

43. (arm)
   H+ + leukotriene C4 -> pmet_HMR_1084  (extracellular)
   Genes: GGT1 or GGT7

44. (No1)
   2.4155e-07 prot_P19440 + pmet_HMR_1084 -> 5-L-gamma-glutamyl + LTD4  (extracellular)
   Genes: GGT1

45. (No2)
   2.4155e-07 prot_Q9UJ14 + pmet_HMR_1084 -> 5-L-gamma-glutamyl + LTD4  (extracellular)
   Genes: GGT7

46. (No1)
   H+ [nucleus] + leukotriene A4 [nucleus] + NADPH [nucleus] + O2 [nucleus] + 0.034722 prot_P09917 [extracellular] -> 5,6-epoxytetraene [nucleus] + H2O [nucleus] + NADP+ [nucleus]
   Genes: ALOX5

47. (arm)
   leukotriene B4 + NAD+ -> pmet_HMR_1101  (mitochondria)
   Genes: DHRS4 or CBR1 or CBR3

48. (No1)
   1.1292e-06 prot_Q9BTZ2 [extracellular] + pmet_HMR_1101 [mitochondria] -> 12-keto-LTB4 [mitochondria] + H+ [mitochondria] + NADH [mitochondria]
   Genes: DHRS4

49. (arm)
   12-keto-LTB4 + GSH -> pmet_HMR_1120  (mitochondria)
   Genes: MGST1 or GSTP1 or MGST2 or GSTZ1 or GSTM1 or MGST3 or GSTO1 or GSTM4 or GSTA4 or GSTK1

50. (No1)
   2.0276e-07 prot_P10620 [extracellular] + pmet_HMR_1120 [mitochondria] -> 12-oxo-c-LTB3 [mitochondria]
   Genes: MGST1

51. (reversible) (arm)
   12-oxo-c-LTB3 -> pmet_HMR_1120_REV  (mitochondria)
   Genes: MGST1 or GSTP1 or MGST2 or GSTZ1 or GSTM1 or MGST3 or GSTO1 or GSTM4 or GSTA4 or GSTK1

52. (reversible) (No1)
   2.8935e-08 prot_P10620 [extracellular] + pmet_HMR_1120_REV [mitochondria] -> 12-keto-LTB4 [mitochondria] + GSH [mitochondria]
   Genes: MGST1

53. (arm)
   12-keto-LTB4 + H+ + NADH -> pmet_HMR_1229  (mitochondria)
   Genes: PTGR1 or HSD17B12

54. (No1)
   3.7037e-06 prot_Q14914 [extracellular] + pmet_HMR_1229 [mitochondria] -> 10,11-dihydro-12-oxo-LTB4 [mitochondria] + NAD+ [mitochondria]
   Genes: PTGR1

55. (arm)
   10,11-dihydro-12-oxo-LTB4 + H+ + NADPH -> pmet_HMR_1232  (mitochondria)
   Genes: DHRS4 or CBR1 or CBR3

56. (No1)
   1.5518e-06 prot_Q9BTZ2 [extracellular] + pmet_HMR_1232 [mitochondria] -> 10,11-dihydro-LTB4 [mitochondria] + NADP+ [mitochondria]
   Genes: DHRS4

57. (reversible) (arm)
   10,11-dihydro-LTB4 + ATP + CoA -> pmet_HMR_1264_REV  (mitochondria)
   Genes: ACSL4 or ACSL3 or SLC27A2 or ACSL1 or ACSL5

58. (reversible) (No1)
   0.0095785 prot_O60488 [extracellular] + pmet_HMR_1264_REV [mitochondria] -> 10,11-dihydro-LTB4-CoA [mitochondria] + AMP [mitochondria] + PPi [mitochondria]
   Genes: ACSL4

59. (arm)
   10,11-dihydro-LTB4-CoA + AMP + PPi -> pmet_HMR_1264  (mitochondria)
   Genes: ACSL4 or ACSL3 or SLC27A2 or ACSL1 or ACSL5

60. (No1)
   0.00023148 prot_O60488 [extracellular] + pmet_HMR_1264 [mitochondria] -> 10,11-dihydro-LTB4 [mitochondria] + ATP [mitochondria] + CoA [mitochondria]
   Genes: ACSL4

61. (No2)
   0.00023148 prot_O95573 [extracellular] + pmet_HMR_1264 [mitochondria] -> 10,11-dihydro-LTB4 [mitochondria] + ATP [mitochondria] + CoA [mitochondria]
   Genes: ACSL3

62. (No3)
   0.00023148 prot_O14975 [extracellular] + pmet_HMR_1264 [mitochondria] -> 10,11-dihydro-LTB4 [mitochondria] + ATP [mitochondria] + CoA [mitochondria]
   Genes: SLC27A2

63. (No4)
   0.00023148 prot_P33121 [extracellular] + pmet_HMR_1264 [mitochondria] -> 10,11-dihydro-LTB4 [mitochondria] + ATP [mitochondria] + CoA [mitochondria]
   Genes: ACSL1

64. (No5)
   0.00023148 prot_Q9ULC5 [extracellular] + pmet_HMR_1264 [mitochondria] -> 10,11-dihydro-LTB4 [mitochondria] + ATP [mitochondria] + CoA [mitochondria]
   Genes: ACSL5

65. (arm)
   10,11-dihydro-LTB4-CoA + O2 -> pmet_HMR_1270  (mitochondria)
   Genes: ACOX3 or ACOX1

66. (No1)
   12.8601 prot_O15254 [extracellular] + pmet_HMR_1270 [mitochondria] -> 5(S),12(R)-dihydroxy-eicosa-2,8-trans-6,14-cis-tetraenoyl-CoA [mitochondria] + H2O2 [mitochondria]
   Genes: ACOX3

67. (No1)
   5(S),12(R)-dihydroxy-eicosa-2,8-trans-6,14-cis-tetraenoyl-CoA [mitochondria] + H2O [mitochondria] + 4.9017e-08 prot_P30084 [extracellular] + 4.9017e-08 prot_P40939 [extracellular] + 4.9017e-08 prot_Q08426 [extracellular] -> 3(S),5(S),12(R)-trihydroxy-eicosa-8-trans-6,14-cis-trienoyl-CoA [mitochondria]
   Genes: HADHA and EHHADH and ECHS1

68. (No1)
   3(S),5(S),12(R)-trihydroxy-eicosa-8-trans-6,14-cis-trienoyl-CoA [mitochondria] + NAD+ [mitochondria] + 1.5288e-07 prot_P40939 [extracellular] + 1.5288e-07 prot_Q16836 [extracellular] + 1.5288e-07 prot_Q99714 [extracellular] -> 3-oxo-5(S),12(R)-dihydroxy-eicosa-8-trans-6,14-cis-trienoyl-CoA [mitochondria] + H+ [mitochondria] + NADH [mitochondria]
   Genes: HSD17B10 and HADHA and HADH

69. (No1)
   3-oxo-5(S),12(R)-dihydroxy-eicosa-8-trans-6,14-cis-trienoyl-CoA [mitochondria] + CoA [mitochondria] + 1.8769e-05 prot_P40939 [extracellular] + 1.8769e-05 prot_P42765 [extracellular] + 1.8769e-05 prot_P55084 [extracellular] -> 3(S),10(R)-OH-octadeca-6-trans-4,12-cis-trienoyl-CoA [mitochondria] + acetyl-CoA [mitochondria]
   Genes: HADHA and HADHB and ACAA2

70. (No1)
   3(S),10(R)-OH-octadeca-6-trans-4,12-cis-trienoyl-CoA [mitochondria] + H2O [mitochondria] + 8.4175e-07 prot_O00154 [extracellular] -> 3(S),10(R)-OH-octadeca-6-trans-4,12-cis-trienoate [mitochondria] + CoA [mitochondria] + H+ [mitochondria]
   Genes: ACOT7

71. (No2)
   12.8601 prot_Q15067 [extracellular] + pmet_HMR_1270 [mitochondria] -> 5(S),12(R)-dihydroxy-eicosa-2,8-trans-6,14-cis-tetraenoyl-CoA [mitochondria] + H2O2 [mitochondria]
   Genes: ACOX1

72. (reversible) (No2)
   0.0095785 prot_O95573 [extracellular] + pmet_HMR_1264_REV [mitochondria] -> 10,11-dihydro-LTB4-CoA [mitochondria] + AMP [mitochondria] + PPi [mitochondria]
   Genes: ACSL3

73. (reversible) (No3)
   0.0095785 prot_O14975 [extracellular] + pmet_HMR_1264_REV [mitochondria] -> 10,11-dihydro-LTB4-CoA [mitochondria] + AMP [mitochondria] + PPi [mitochondria]
   Genes: SLC27A2

74. (reversible) (No4)
   0.0095785 prot_P33121 [extracellular] + pmet_HMR_1264_REV [mitochondria] -> 10,11-dihydro-LTB4-CoA [mitochondria] + AMP [mitochondria] + PPi [mitochondria]
   Genes: ACSL1

75. (reversible) (No5)
   0.0095785 prot_Q9ULC5 [extracellular] + pmet_HMR_1264_REV [mitochondria] -> 10,11-dihydro-LTB4-CoA [mitochondria] + AMP [mitochondria] + PPi [mitochondria]
   Genes: ACSL5

76. (No2)
   1.5518e-06 prot_P16152 [extracellular] + pmet_HMR_1232 [mitochondria] -> 10,11-dihydro-LTB4 [mitochondria] + NADP+ [mitochondria]
   Genes: CBR1

77. (No3)
   1.5518e-06 prot_O75828 [extracellular] + pmet_HMR_1232 [mitochondria] -> 10,11-dihydro-LTB4 [mitochondria] + NADP+ [mitochondria]
   Genes: CBR3

78. (reversible) (arm)
   10,11-dihydro-12-oxo-LTB4 + H+ + NADPH -> pmet_HMR_1281_REV  (mitochondria)
   Genes: DHRS4 or CBR1 or CBR3

79. (reversible) (No1)
   1.5518e-06 prot_Q9BTZ2 [extracellular] + pmet_HMR_1281_REV [mitochondria] -> 10,11-dihydro-12-epi-LTB4 [mitochondria] + NADP+ [mitochondria]
   Genes: DHRS4

80. (arm)
   10,11-dihydro-12-epi-LTB4 + NADP+ -> pmet_HMR_1281  (mitochondria)
   Genes: DHRS4 or CBR1 or CBR3

81. (No1)
   1.1431e-06 prot_Q9BTZ2 [extracellular] + pmet_HMR_1281 [mitochondria] -> 10,11-dihydro-12-oxo-LTB4 [mitochondria] + H+ [mitochondria] + NADPH [mitochondria]
   Genes: DHRS4

82. (No2)
   1.1431e-06 prot_P16152 [extracellular] + pmet_HMR_1281 [mitochondria] -> 10,11-dihydro-12-oxo-LTB4 [mitochondria] + H+ [mitochondria] + NADPH [mitochondria]
   Genes: CBR1

83. (No3)
   1.1431e-06 prot_O75828 [extracellular] + pmet_HMR_1281 [mitochondria] -> 10,11-dihydro-12-oxo-LTB4 [mitochondria] + H+ [mitochondria] + NADPH [mitochondria]
   Genes: CBR3

84. (reversible) (No2)
   1.5518e-06 prot_P16152 [extracellular] + pmet_HMR_1281_REV [mitochondria] -> 10,11-dihydro-12-epi-LTB4 [mitochondria] + NADP+ [mitochondria]
   Genes: CBR1

85. (reversible) (No3)
   1.5518e-06 prot_O75828 [extracellular] + pmet_HMR_1281_REV [mitochondria] -> 10,11-dihydro-12-epi-LTB4 [mitochondria] + NADP+ [mitochondria]
   Genes: CBR3

86. (No2)
   4.7893e-05 prot_Q53GQ0 [extracellular] + pmet_HMR_1229 [mitochondria] -> 10,11-dihydro-12-oxo-LTB4 [mitochondria] + NAD+ [mitochondria]
   Genes: HSD17B12

87. (reversible) (No2)
   2.8935e-08 prot_P09211 [extracellular] + pmet_HMR_1120_REV [mitochondria] -> 12-keto-LTB4 [mitochondria] + GSH [mitochondria]
   Genes: GSTP1

88. (reversible) (No3)
   2.8935e-08 prot_Q99735 [extracellular] + pmet_HMR_1120_REV [mitochondria] -> 12-keto-LTB4 [mitochondria] + GSH [mitochondria]
   Genes: MGST2

89. (reversible) (No4)
   2.8935e-08 prot_O43708 [extracellular] + pmet_HMR_1120_REV [mitochondria] -> 12-keto-LTB4 [mitochondria] + GSH [mitochondria]
   Genes: GSTZ1

90. (reversible) (No5)
   2.8935e-08 prot_P09488 [extracellular] + pmet_HMR_1120_REV [mitochondria] -> 12-keto-LTB4 [mitochondria] + GSH [mitochondria]
   Genes: GSTM1

91. (reversible) (No6)
   2.8935e-08 prot_O14880 [extracellular] + pmet_HMR_1120_REV [mitochondria] -> 12-keto-LTB4 [mitochondria] + GSH [mitochondria]
   Genes: MGST3

92. (reversible) (No7)
   2.8935e-08 prot_P78417 [extracellular] + pmet_HMR_1120_REV [mitochondria] -> 12-keto-LTB4 [mitochondria] + GSH [mitochondria]
   Genes: GSTO1

93. (reversible) (No8)
   2.8935e-08 prot_Q03013 [extracellular] + pmet_HMR_1120_REV [mitochondria] -> 12-keto-LTB4 [mitochondria] + GSH [mitochondria]
   Genes: GSTM4

94. (reversible) (No9)
   2.8935e-08 prot_O15217 [extracellular] + pmet_HMR_1120_REV [mitochondria] -> 12-keto-LTB4 [mitochondria] + GSH [mitochondria]
   Genes: GSTA4

95. (reversible) (No10)
   2.8935e-08 prot_Q9Y2Q3 [extracellular] + pmet_HMR_1120_REV [mitochondria] -> 12-keto-LTB4 [mitochondria] + GSH [mitochondria]
   Genes: GSTK1

96. (reversible) (arm)
   12-oxo-c-LTB3 + H+ + NADPH -> pmet_HMR_1124_REV  (mitochondria)
   Genes: DHRS4 or CBR1 or CBR3

97. (reversible) (No1)
   1.5518e-06 prot_Q9BTZ2 [extracellular] + pmet_HMR_1124_REV [mitochondria] -> 10,11-dihydro-12R-hydroxy-LTC4 [mitochondria] + NADP+ [mitochondria]
   Genes: DHRS4

98. (arm)
   10,11-dihydro-12R-hydroxy-LTC4 + NADP+ -> pmet_HMR_1124  (mitochondria)
   Genes: DHRS4 or CBR1 or CBR3

99. (No1)
   1.1431e-06 prot_Q9BTZ2 [extracellular] + pmet_HMR_1124 [mitochondria] -> 12-oxo-c-LTB3 [mitochondria] + H+ [mitochondria] + NADPH [mitochondria]
   Genes: DHRS4

100. (No2)
   1.1431e-06 prot_P16152 [extracellular] + pmet_HMR_1124 [mitochondria] -> 12-oxo-c-LTB3 [mitochondria] + H+ [mitochondria] + NADPH [mitochondria]
   Genes: CBR1

101. (No3)
   1.1431e-06 prot_O75828 [extracellular] + pmet_HMR_1124 [mitochondria] -> 12-oxo-c-LTB3 [mitochondria] + H+ [mitochondria] + NADPH [mitochondria]
   Genes: CBR3

102. (reversible) (No2)
   1.5518e-06 prot_P16152 [extracellular] + pmet_HMR_1124_REV [mitochondria] -> 10,11-dihydro-12R-hydroxy-LTC4 [mitochondria] + NADP+ [mitochondria]
   Genes: CBR1

103. (reversible) (No3)
   1.5518e-06 prot_O75828 [extracellular] + pmet_HMR_1124_REV [mitochondria] -> 10,11-dihydro-12R-hydroxy-LTC4 [mitochondria] + NADP+ [mitochondria]
   Genes: CBR3

104. (No2)
   2.0276e-07 prot_P09211 [extracellular] + pmet_HMR_1120 [mitochondria] -> 12-oxo-c-LTB3 [mitochondria]
   Genes: GSTP1

105. (No3)
   2.0276e-07 prot_Q99735 [extracellular] + pmet_HMR_1120 [mitochondria] -> 12-oxo-c-LTB3 [mitochondria]
   Genes: MGST2

106. (No4)
   2.0276e-07 prot_O43708 [extracellular] + pmet_HMR_1120 [mitochondria] -> 12-oxo-c-LTB3 [mitochondria]
   Genes: GSTZ1

107. (No5)
   2.0276e-07 prot_P09488 [extracellular] + pmet_HMR_1120 [mitochondria] -> 12-oxo-c-LTB3 [mitochondria]
   Genes: GSTM1

108. (No6)
   2.0276e-07 prot_O14880 [extracellular] + pmet_HMR_1120 [mitochondria] -> 12-oxo-c-LTB3 [mitochondria]
   Genes: MGST3

109. (No7)
   2.0276e-07 prot_P78417 [extracellular] + pmet_HMR_1120 [mitochondria] -> 12-oxo-c-LTB3 [mitochondria]
   Genes: GSTO1

110. (No8)
   2.0276e-07 prot_Q03013 [extracellular] + pmet_HMR_1120 [mitochondria] -> 12-oxo-c-LTB3 [mitochondria]
   Genes: GSTM4

111. (No9)
   2.0276e-07 prot_O15217 [extracellular] + pmet_HMR_1120 [mitochondria] -> 12-oxo-c-LTB3 [mitochondria]
   Genes: GSTA4

112. (No10)
   2.0276e-07 prot_Q9Y2Q3 [extracellular] + pmet_HMR_1120 [mitochondria] -> 12-oxo-c-LTB3 [mitochondria]
   Genes: GSTK1

113. (No2)
   1.1292e-06 prot_P16152 [extracellular] + pmet_HMR_1101 [mitochondria] -> 12-keto-LTB4 [mitochondria] + H+ [mitochondria] + NADH [mitochondria]
   Genes: CBR1

114. (No3)
   1.1292e-06 prot_O75828 [extracellular] + pmet_HMR_1101 [mitochondria] -> 12-keto-LTB4 [mitochondria] + H+ [mitochondria] + NADH [mitochondria]
   Genes: CBR3

115. (arm)
   leukotriene B4 + NADP+ -> pmet_HMR_1102  (mitochondria)
   Genes: DHRS4 or CBR1 or CBR3

116. (No1)
   1.1431e-06 prot_Q9BTZ2 [extracellular] + pmet_HMR_1102 [mitochondria] -> 12-keto-LTB4 [mitochondria] + H+ [mitochondria] + NADPH [mitochondria]
   Genes: DHRS4

117. (No2)
   1.1431e-06 prot_P16152 [extracellular] + pmet_HMR_1102 [mitochondria] -> 12-keto-LTB4 [mitochondria] + H+ [mitochondria] + NADPH [mitochondria]
   Genes: CBR1

118. (No3)
   1.1431e-06 prot_O75828 [extracellular] + pmet_HMR_1102 [mitochondria] -> 12-keto-LTB4 [mitochondria] + H+ [mitochondria] + NADPH [mitochondria]
   Genes: CBR3

119. (arm)
   leukotriene B4 + NAD+ -> pmet_HMR_1103  (endoplasmic reticulum)
   Genes: DHRS4 or CBR1 or CBR3

120. (No1)
   1.1292e-06 prot_Q9BTZ2 [extracellular] + pmet_HMR_1103 [endoplasmic reticulum] -> 12-keto-LTB4 [endoplasmic reticulum] + H+ [endoplasmic reticulum] + NADH [endoplasmic reticulum]
   Genes: DHRS4

121. (No1)
   12-keto-LTB4 [endoplasmic reticulum] + H+ [endoplasmic reticulum] + NADPH [endoplasmic reticulum] + O2 [endoplasmic reticulum] + 0.0006065 prot_Q9HBI6 [extracellular] -> 12-oxo-20-hydroxy-LTB4 [endoplasmic reticulum] + H2O [endoplasmic reticulum] + NADP+ [endoplasmic reticulum]
   Genes: CYP4F11

122. (No1)
   12-oxo-20-hydroxy-LTB4 [endoplasmic reticulum] + H+ [endoplasmic reticulum] + NADPH [endoplasmic reticulum] + O2 [endoplasmic reticulum] + 0.0006065 prot_Q9HBI6 [extracellular] -> 12-oxo-20-dihydroxy-LTB4 [endoplasmic reticulum] + H2O [endoplasmic reticulum] + NADP+ [endoplasmic reticulum]
   Genes: CYP4F11

123. (No1)
   12-oxo-20-dihydroxy-LTB4 [endoplasmic reticulum] + H+ [endoplasmic reticulum] + NADPH [endoplasmic reticulum] + O2 [endoplasmic reticulum] + 0.0006065 prot_Q9HBI6 [extracellular] -> 12-oxo-20-trihydroxy-LTB4 [endoplasmic reticulum] + H2O [endoplasmic reticulum] + NADP+ [endoplasmic reticulum]
   Genes: CYP4F11

124. (arm)
   12-keto-LTB4 + GSH -> pmet_HMR_1121  (endoplasmic reticulum)
   Genes: MGST1 or GSTP1 or MGST2 or GSTZ1 or GSTM1 or MGST3 or GSTO1 or GSTM4 or GSTA4 or GSTK1

125. (No1)
   2.0276e-07 prot_P10620 [extracellular] + pmet_HMR_1121 [endoplasmic reticulum] -> 12-oxo-c-LTB3 [endoplasmic reticulum]
   Genes: MGST1

126. (reversible) (arm)
   12-oxo-c-LTB3 -> pmet_HMR_1121_REV  (endoplasmic reticulum)
   Genes: MGST1 or GSTP1 or MGST2 or GSTZ1 or GSTM1 or MGST3 or GSTO1 or GSTM4 or GSTA4 or GSTK1

127. (reversible) (No1)
   2.8935e-08 prot_P10620 [extracellular] + pmet_HMR_1121_REV [endoplasmic reticulum] -> 12-keto-LTB4 [endoplasmic reticulum] + GSH [endoplasmic reticulum]
   Genes: MGST1

128. (reversible) (No2)
   2.8935e-08 prot_P09211 [extracellular] + pmet_HMR_1121_REV [endoplasmic reticulum] -> 12-keto-LTB4 [endoplasmic reticulum] + GSH [endoplasmic reticulum]
   Genes: GSTP1

129. (reversible) (No3)
   2.8935e-08 prot_Q99735 [extracellular] + pmet_HMR_1121_REV [endoplasmic reticulum] -> 12-keto-LTB4 [endoplasmic reticulum] + GSH [endoplasmic reticulum]
   Genes: MGST2

130. (reversible) (No4)
   2.8935e-08 prot_O43708 [extracellular] + pmet_HMR_1121_REV [endoplasmic reticulum] -> 12-keto-LTB4 [endoplasmic reticulum] + GSH [endoplasmic reticulum]
   Genes: GSTZ1

131. (reversible) (No5)
   2.8935e-08 prot_P09488 [extracellular] + pmet_HMR_1121_REV [endoplasmic reticulum] -> 12-keto-LTB4 [endoplasmic reticulum] + GSH [endoplasmic reticulum]
   Genes: GSTM1

132. (reversible) (No6)
   2.8935e-08 prot_O14880 [extracellular] + pmet_HMR_1121_REV [endoplasmic reticulum] -> 12-keto-LTB4 [endoplasmic reticulum] + GSH [endoplasmic reticulum]
   Genes: MGST3

133. (reversible) (No7)
   2.8935e-08 prot_P78417 [extracellular] + pmet_HMR_1121_REV [endoplasmic reticulum] -> 12-keto-LTB4 [endoplasmic reticulum] + GSH [endoplasmic reticulum]
   Genes: GSTO1

134. (reversible) (No8)
   2.8935e-08 prot_Q03013 [extracellular] + pmet_HMR_1121_REV [endoplasmic reticulum] -> 12-keto-LTB4 [endoplasmic reticulum] + GSH [endoplasmic reticulum]
   Genes: GSTM4

135. (reversible) (No9)
   2.8935e-08 prot_O15217 [extracellular] + pmet_HMR_1121_REV [endoplasmic reticulum] -> 12-keto-LTB4 [endoplasmic reticulum] + GSH [endoplasmic reticulum]
   Genes: GSTA4

136. (reversible) (No10)
   2.8935e-08 prot_Q9Y2Q3 [extracellular] + pmet_HMR_1121_REV [endoplasmic reticulum] -> 12-keto-LTB4 [endoplasmic reticulum] + GSH [endoplasmic reticulum]
   Genes: GSTK1

137. (No2)
   2.0276e-07 prot_P09211 [extracellular] + pmet_HMR_1121 [endoplasmic reticulum] -> 12-oxo-c-LTB3 [endoplasmic reticulum]
   Genes: GSTP1

138. (No3)
   2.0276e-07 prot_Q99735 [extracellular] + pmet_HMR_1121 [endoplasmic reticulum] -> 12-oxo-c-LTB3 [endoplasmic reticulum]
   Genes: MGST2

139. (No4)
   2.0276e-07 prot_O43708 [extracellular] + pmet_HMR_1121 [endoplasmic reticulum] -> 12-oxo-c-LTB3 [endoplasmic reticulum]
   Genes: GSTZ1

140. (No5)
   2.0276e-07 prot_P09488 [extracellular] + pmet_HMR_1121 [endoplasmic reticulum] -> 12-oxo-c-LTB3 [endoplasmic reticulum]
   Genes: GSTM1

141. (No6)
   2.0276e-07 prot_O14880 [extracellular] + pmet_HMR_1121 [endoplasmic reticulum] -> 12-oxo-c-LTB3 [endoplasmic reticulum]
   Genes: MGST3

142. (No7)
   2.0276e-07 prot_P78417 [extracellular] + pmet_HMR_1121 [endoplasmic reticulum] -> 12-oxo-c-LTB3 [endoplasmic reticulum]
   Genes: GSTO1

143. (No8)
   2.0276e-07 prot_Q03013 [extracellular] + pmet_HMR_1121 [endoplasmic reticulum] -> 12-oxo-c-LTB3 [endoplasmic reticulum]
   Genes: GSTM4

144. (No9)
   2.0276e-07 prot_O15217 [extracellular] + pmet_HMR_1121 [endoplasmic reticulum] -> 12-oxo-c-LTB3 [endoplasmic reticulum]
   Genes: GSTA4

145. (No10)
   2.0276e-07 prot_Q9Y2Q3 [extracellular] + pmet_HMR_1121 [endoplasmic reticulum] -> 12-oxo-c-LTB3 [endoplasmic reticulum]
   Genes: GSTK1

146. (No2)
   1.1292e-06 prot_P16152 [extracellular] + pmet_HMR_1103 [endoplasmic reticulum] -> 12-keto-LTB4 [endoplasmic reticulum] + H+ [endoplasmic reticulum] + NADH [endoplasmic reticulum]
   Genes: CBR1

147. (No3)
   1.1292e-06 prot_O75828 [extracellular] + pmet_HMR_1103 [endoplasmic reticulum] -> 12-keto-LTB4 [endoplasmic reticulum] + H+ [endoplasmic reticulum] + NADH [endoplasmic reticulum]
   Genes: CBR3

148. (arm)
   leukotriene B4 + NADP+ -> pmet_HMR_1105  (peroxisome)
   Genes: DHRS4 or CBR1 or CBR3

149. (No1)
   1.1431e-06 prot_Q9BTZ2 [extracellular] + pmet_HMR_1105 [peroxisome] -> 12-keto-LTB4 [peroxisome] + H+ [peroxisome] + NADPH [peroxisome]
   Genes: DHRS4

150. (arm)
   12-keto-LTB4 + GSH -> pmet_HMR_1122  (peroxisome)
   Genes: MGST1 or GSTP1 or MGST2 or GSTZ1 or GSTM1 or MGST3 or GSTO1 or GSTM4 or GSTA4 or GSTK1

151. (No1)
   2.0276e-07 prot_P10620 [extracellular] + pmet_HMR_1122 [peroxisome] -> 12-oxo-c-LTB3 [peroxisome]
   Genes: MGST1

152. (reversible) (arm)
   12-oxo-c-LTB3 -> pmet_HMR_1122_REV  (peroxisome)
   Genes: MGST1 or GSTP1 or MGST2 or GSTZ1 or GSTM1 or MGST3 or GSTO1 or GSTM4 or GSTA4 or GSTK1

153. (reversible) (No1)
   2.8935e-08 prot_P10620 [extracellular] + pmet_HMR_1122_REV [peroxisome] -> 12-keto-LTB4 [peroxisome] + GSH [peroxisome]
   Genes: MGST1

154. (arm)
   12-keto-LTB4 + H+ + NADH -> pmet_HMR_1230  (peroxisome)
   Genes: PTGR1 or HSD17B12

155. (No1)
   3.7037e-06 prot_Q14914 [extracellular] + pmet_HMR_1230 [peroxisome] -> 10,11-dihydro-12-oxo-LTB4 [peroxisome] + NAD+ [peroxisome]
   Genes: PTGR1

156. (arm)
   10,11-dihydro-12-oxo-LTB4 + H+ + NADPH -> pmet_HMR_1233  (peroxisome)
   Genes: DHRS4 or CBR1 or CBR3

157. (No1)
   1.5518e-06 prot_Q9BTZ2 [extracellular] + pmet_HMR_1233 [peroxisome] -> 10,11-dihydro-LTB4 [peroxisome] + NADP+ [peroxisome]
   Genes: DHRS4

158. (reversible) (arm)
   10,11-dihydro-LTB4 + ATP + CoA -> pmet_HMR_1266_REV  (peroxisome)
   Genes: ACSL4 or ACSL3 or SLC27A2 or ACSL1 or ACSL5

159. (reversible) (No1)
   0.0095785 prot_O60488 [extracellular] + pmet_HMR_1266_REV [peroxisome] -> 10,11-dihydro-LTB4-CoA [peroxisome] + AMP [peroxisome] + PPi [peroxisome]
   Genes: ACSL4

160. (arm)
   10,11-dihydro-LTB4-CoA + AMP + PPi -> pmet_HMR_1266  (peroxisome)
   Genes: ACSL4 or ACSL3 or SLC27A2 or ACSL1 or ACSL5

161. (No1)
   0.00023148 prot_O60488 [extracellular] + pmet_HMR_1266 [peroxisome] -> 10,11-dihydro-LTB4 [peroxisome] + ATP [peroxisome] + CoA [peroxisome]
   Genes: ACSL4

162. (No2)
   0.00023148 prot_O95573 [extracellular] + pmet_HMR_1266 [peroxisome] -> 10,11-dihydro-LTB4 [peroxisome] + ATP [peroxisome] + CoA [peroxisome]
   Genes: ACSL3

163. (No3)
   0.00023148 prot_O14975 [extracellular] + pmet_HMR_1266 [peroxisome] -> 10,11-dihydro-LTB4 [peroxisome] + ATP [peroxisome] + CoA [peroxisome]
   Genes: SLC27A2

164. (No4)
   0.00023148 prot_P33121 [extracellular] + pmet_HMR_1266 [peroxisome] -> 10,11-dihydro-LTB4 [peroxisome] + ATP [peroxisome] + CoA [peroxisome]
   Genes: ACSL1

165. (No5)
   0.00023148 prot_Q9ULC5 [extracellular] + pmet_HMR_1266 [peroxisome] -> 10,11-dihydro-LTB4 [peroxisome] + ATP [peroxisome] + CoA [peroxisome]
   Genes: ACSL5

166. (arm)
   10,11-dihydro-LTB4-CoA + O2 -> pmet_HMR_1271  (peroxisome)
   Genes: ACOX3 or ACOX1

167. (No1)
   12.8601 prot_O15254 [extracellular] + pmet_HMR_1271 [peroxisome] -> 5(S),12(R)-dihydroxy-eicosa-2,8-trans-6,14-cis-tetraenoyl-CoA [peroxisome] + H2O2 [peroxisome]
   Genes: ACOX3

168. (No1)
   5(S),12(R)-dihydroxy-eicosa-2,8-trans-6,14-cis-tetraenoyl-CoA [peroxisome] + H2O [peroxisome] + 1.5288e-07 prot_P40939 [extracellular] + 1.5288e-07 prot_Q08426 [extracellular] + 1.5288e-07 prot_P42126 [extracellular] + 1.5288e-07 prot_O75521 [extracellular] -> 3(S),5(S),12(R)-trihydroxy-eicosa-8-trans-6,14-cis-trienoyl-CoA [peroxisome]
   Genes: HADHA and EHHADH and ECI1 and ECI2

169. (No1)
   3(S),5(S),12(R)-trihydroxy-eicosa-8-trans-6,14-cis-trienoyl-CoA [peroxisome] + NAD+ [peroxisome] + 1.5288e-07 prot_Q08426 [extracellular] + 1.5288e-07 prot_P09110 [extracellular] + 1.5288e-07 prot_P51659 [extracellular] -> 3-oxo-5(S),12(R)-dihydroxy-eicosa-8-trans-6,14-cis-trienoyl-CoA [peroxisome] + H+ [peroxisome] + NADH [peroxisome]
   Genes: ACAA1 and EHHADH and HSD17B4

170. (No1)
   3-oxo-5(S),12(R)-dihydroxy-eicosa-8-trans-6,14-cis-trienoyl-CoA [peroxisome] + CoA [peroxisome] + 1.8769e-05 prot_P09110 [extracellular] + 1.8769e-05 prot_Q9ULV0 [extracellular] -> 3(S),10(R)-OH-octadeca-6-trans-4,12-cis-trienoyl-CoA [peroxisome] + acetyl-CoA [peroxisome]
   Genes: ACAA1 and MYO5B

171. (No1)
   3(S),10(R)-OH-octadeca-6-trans-4,12-cis-trienoyl-CoA [peroxisome] + H2O [peroxisome] + 8.4175e-07 prot_O00154 [extracellular] -> 3(S),10(R)-OH-octadeca-6-trans-4,12-cis-trienoate [peroxisome] + CoA [peroxisome] + H+ [peroxisome]
   Genes: ACOT7

172. (No2)
   12.8601 prot_Q15067 [extracellular] + pmet_HMR_1271 [peroxisome] -> 5(S),12(R)-dihydroxy-eicosa-2,8-trans-6,14-cis-tetraenoyl-CoA [peroxisome] + H2O2 [peroxisome]
   Genes: ACOX1

173. (reversible) (No2)
   0.0095785 prot_O95573 [extracellular] + pmet_HMR_1266_REV [peroxisome] -> 10,11-dihydro-LTB4-CoA [peroxisome] + AMP [peroxisome] + PPi [peroxisome]
   Genes: ACSL3

174. (reversible) (No3)
   0.0095785 prot_O14975 [extracellular] + pmet_HMR_1266_REV [peroxisome] -> 10,11-dihydro-LTB4-CoA [peroxisome] + AMP [peroxisome] + PPi [peroxisome]
   Genes: SLC27A2

175. (reversible) (No4)
   0.0095785 prot_P33121 [extracellular] + pmet_HMR_1266_REV [peroxisome] -> 10,11-dihydro-LTB4-CoA [peroxisome] + AMP [peroxisome] + PPi [peroxisome]
   Genes: ACSL1

176. (reversible) (No5)
   0.0095785 prot_Q9ULC5 [extracellular] + pmet_HMR_1266_REV [peroxisome] -> 10,11-dihydro-LTB4-CoA [peroxisome] + AMP [peroxisome] + PPi [peroxisome]
   Genes: ACSL5

177. (No2)
   1.5518e-06 prot_P16152 [extracellular] + pmet_HMR_1233 [peroxisome] -> 10,11-dihydro-LTB4 [peroxisome] + NADP+ [peroxisome]
   Genes: CBR1

178. (No3)
   1.5518e-06 prot_O75828 [extracellular] + pmet_HMR_1233 [peroxisome] -> 10,11-dihydro-LTB4 [peroxisome] + NADP+ [peroxisome]
   Genes: CBR3

179. (reversible) (arm)
   10,11-dihydro-12-oxo-LTB4 + H+ + NADPH -> pmet_HMR_1282_REV  (peroxisome)
   Genes: DHRS4 or CBR1 or CBR3

180. (reversible) (No1)
   1.5518e-06 prot_Q9BTZ2 [extracellular] + pmet_HMR_1282_REV [peroxisome] -> 10,11-dihydro-12-epi-LTB4 [peroxisome] + NADP+ [peroxisome]
   Genes: DHRS4

181. (arm)
   10,11-dihydro-12-epi-LTB4 + NADP+ -> pmet_HMR_1282  (peroxisome)
   Genes: DHRS4 or CBR1 or CBR3

182. (No1)
   1.1431e-06 prot_Q9BTZ2 [extracellular] + pmet_HMR_1282 [peroxisome] -> 10,11-dihydro-12-oxo-LTB4 [peroxisome] + H+ [peroxisome] + NADPH [peroxisome]
   Genes: DHRS4

183. (No2)
   1.1431e-06 prot_P16152 [extracellular] + pmet_HMR_1282 [peroxisome] -> 10,11-dihydro-12-oxo-LTB4 [peroxisome] + H+ [peroxisome] + NADPH [peroxisome]
   Genes: CBR1

184. (No3)
   1.1431e-06 prot_O75828 [extracellular] + pmet_HMR_1282 [peroxisome] -> 10,11-dihydro-12-oxo-LTB4 [peroxisome] + H+ [peroxisome] + NADPH [peroxisome]
   Genes: CBR3

185. (reversible) (No2)
   1.5518e-06 prot_P16152 [extracellular] + pmet_HMR_1282_REV [peroxisome] -> 10,11-dihydro-12-epi-LTB4 [peroxisome] + NADP+ [peroxisome]
   Genes: CBR1

186. (reversible) (No3)
   1.5518e-06 prot_O75828 [extracellular] + pmet_HMR_1282_REV [peroxisome] -> 10,11-dihydro-12-epi-LTB4 [peroxisome] + NADP+ [peroxisome]
   Genes: CBR3

187. (No2)
   4.7893e-05 prot_Q53GQ0 [extracellular] + pmet_HMR_1230 [peroxisome] -> 10,11-dihydro-12-oxo-LTB4 [peroxisome] + NAD+ [peroxisome]
   Genes: HSD17B12